One subsystem of Lactobacillus brevis strain 100D8 (Tjmoutinho/Lactobacillus), a genome-scale metabolic model of Levilactobacillus brevis: 9 reactions and 4 genes.
The model file names no subsystems; reactions are grouped by the subsystem or pathway that their identifiers have in BiGG, VMH, KEGG or MetaCyc, so a group may be only a fragment of its pathway.

1. L-Tyrosine:2-oxoglutarate aminotransferase, EC 2.6.1.1, 2.6.1.5, 2.6.1.57
   2-Oxoglutarate + L-Tyrosine ⇌ L-Glutamate + p-hydroxyphenylpyruvate  (cytosol)
   Genes: 1580__SBML_DOTySBML_DOT__peg_._1953 or 1580__SBML_DOTySBML_DOT__peg_._535

2. O-Succinylbenzoate:CoA ligase (AMP-forming), EC 6.2.1.26
   ATP + CoA + Succinylbenzoate → PPi + AMP + H+ + Succinylbenzoyl-CoA  (cytosol)
   Genes: 1580__SBML_DOTySBML_DOT__peg_._909

3. 4-(2-carboxyphenyl)-4-oxobutanoyl-CoA dehydratase (cyclizing), EC 4.1.3.36
   H+ + Succinylbenzoyl-CoA → H2O + 1,4-Dihydroxy-2-naphthoyl-CoA  (cytosol)
   Genes: 1580__SBML_DOTySBML_DOT__peg_._908

4. all-trans-octaprenyl-diphosphate:4-hydroxybenzoate 3-octaprenyltransferase, EC 2.5.1.-, 2.5.1.39
   4-Hydroxybenzoate + Farnesylfarnesylgeraniol → PPi + H+ + 3-Octaprenyl-4-hydroxybenzoate  (cytosol)

5. 3-octaprenyl-4-hydroxybenzoate carboxy-lyase, EC 4.1.1.-
   H+ + 3-Octaprenyl-4-hydroxybenzoate → CO2 + 2-Octaprenylphenol  (cytosol)

6. S-adenosyl-L-methionine:3-(all-trans-octaprenyl)benzene-1,2-diol 2-O-methyltransferase, EC 2.1.1.222
   S-Adenosyl-L-methionine + 2-Octaprenyl-6-hydroxyphenol → S-Adenosyl-homocysteine + H+ + 2-Octaprenyl-6-methoxyphenol  (cytosol)

7. rxn03397_c, EC 2.1.1.201
   S-Adenosyl-L-methionine + 2-Octaprenyl-6-methoxy-1,4-benzoquinone → S-Adenosyl-homocysteine + H+ + 2-Octaprenyl-3-methyl-6-methoxy-1,4-benzoquinone  (cytosol)

8. 2-Octaprenyl-3-methyl-6-methoxy-1,4-benzoquinone ,NADPH2:oxygen oxidoreductase, EC 1.14.13.-
   NADPH + O2 + H+ + 2-Octaprenyl-3-methyl-6-methoxy-1,4-benzoquinone → H2O + NADP + 2-Octaprenyl-3-methyl-5-hydroxy-6-methoxy-1,4-benzoquinone  (cytosol)

9. 3-demethylubiquinone-9 3-o-methyltransferase, EC 2.1.1.64
   S-Adenosyl-L-methionine + 2-Octaprenyl-3-methyl-5-hydroxy-6-methoxy-1,4-benzoquinone → S-Adenosyl-homocysteine + H+ + Ubiquinone-8  (cytosol)

Subsystem: Ubiquinone and other terpenoid-quinone biosynthesis